A KEGG organism pathway
Organism: Bacillus tequilensis (Prokaryotes > Bacteria > Bacilli > Bacillus)
Derived from the reference map by orthology, which does not show that the pathway is active here.
Only part of this genome's gene assignments is listed here. (part 1 of 2)

Reaction sequence 1
(1) beta-D-Glucose 6-phosphate <=> D-Glucono-1,5-lactone 6-phosphate. beta-D-Glucose 6-phosphate + NADP+ <=> D-Glucono-1,5-lactone 6-phosphate + NADPH + H+ (R02736, EC 1.1.1.363, 1.1.1.49). Catalysed by glucose-6-phosphate 1-dehydrogenase: G4P54_12485. Alternatively: beta-D-Glucose 6-phosphate + NAD+ <=> D-Glucono-1,5-lactone 6-phosphate + NADH + H+ (R10907, EC 1.1.1.363). Catalysed by glucose-6-phosphate 1-dehydrogenase: G4P54_12485.
(2) D-Glucono-1,5-lactone 6-phosphate <=> 6-Phospho-D-gluconate. D-Glucono-1,5-lactone 6-phosphate + H2O <=> 6-Phospho-D-gluconate (R02035, EC 3.1.1.31). Catalysed by 6-phosphogluconolactonase: pgl (G4P54_06840).
(3) 6-Phospho-D-gluconate <=> D-Ribulose 5-phosphate. 6-Phospho-D-gluconate + NADP+ <=> D-Ribulose 5-phosphate + CO2 + NADPH + H+ (R01528, EC 1.1.1.44). Catalysed by 6-phosphogluconate dehydrogenase: gndA (G4P54_12490), gnd (G4P54_20530). Alternatively: 6-Phospho-D-gluconate + NAD+ <=> D-Ribulose 5-phosphate + CO2 + NADH + H+ (R10221, EC 1.1.1.343). Catalysed by 6-phosphogluconate dehydrogenase: gndA, gnd.
(4) D-Ribulose 5-phosphate <=> D-Xylulose 5-phosphate (R01529, EC 5.1.3.1). Catalysed by ribulose-phosphate 3-epimerase: G4P54_08250.
(5) From the product of step 3: D-Ribulose 5-phosphate <=> D-Ribose 5-phosphate. D-Ribose 5-phosphate <=> D-Ribulose 5-phosphate (R01056, EC 5.3.1.6). Catalysed by ribose 5-phosphate isomerase B: rpiB (G4P54_19035).
(6) D-Ribose 5-phosphate + D-Xylulose 5-phosphate <=> Sedoheptulose 7-phosphate + D-Glyceraldehyde 3-phosphate. Sedoheptulose 7-phosphate + D-Glyceraldehyde 3-phosphate <=> D-Ribose 5-phosphate + D-Xylulose 5-phosphate (R01641, EC 2.2.1.1). Catalysed by transketolase: tkt (G4P54_10200).
(7) Sedoheptulose 7-phosphate + D-Glyceraldehyde 3-phosphate <=> D-Erythrose 4-phosphate + D-Fructose 6-phosphate (R08575, EC 2.2.1.2). Catalysed by transaldolase: fsa (G4P54_19135).
(8) D-Erythrose 4-phosphate + D-Xylulose 5-phosphate <=> D-Fructose 6-phosphate + D-Glyceraldehyde 3-phosphate. D-Fructose 6-phosphate + D-Glyceraldehyde 3-phosphate <=> D-Erythrose 4-phosphate + D-Xylulose 5-phosphate (R01067, EC 2.2.1.1). Catalysed by transketolase: tkt.
(9) D-Fructose 6-phosphate <=> alpha-D-Glucose 6-phosphate. alpha-D-Glucose 6-phosphate <=> D-Fructose 6-phosphate (R13199, EC 5.3.1.9). Catalysed by glucose-6-phosphate isomerase: G4P54_16000.
(10) alpha-D-Glucose 6-phosphate <=> beta-D-Glucose 6-phosphate (R02739, EC 5.3.1.9). Catalysed by glucose-6-phosphate isomerase: G4P54_16000.

Reaction sequence 2 (genes listed for only part of it)
(1) Oxaloacetate + Propanoyl-CoA <=> 2-Methylcitrate. 2-Methylcitrate + CoA <=> Propanoyl-CoA + Oxaloacetate + H2O (R00931, EC 2.3.3.5). Catalysed by 2-methylcitrate synthase: citZ (G4P54_14845).
(2) 2-Methylcitrate <=> 2-Methyl-trans-aconitate. Reaction R11263.
(3) 2-Methyl-trans-aconitate <=> (Z)-But-2-ene-1,2,3-tricarboxylate. Reaction R11264.
  Alternative to steps 2-3: 2-Methylcitrate <=> (Z)-But-2-ene-1,2,3-tricarboxylate. 2-Methylcitrate <=> (Z)-But-2-ene-1,2,3-tricarboxylate + H2O (R04424, EC 4.2.1.79). Catalysed by 2-methylcitrate dehydratase: G4P54_12630.
(4) (Z)-But-2-ene-1,2,3-tricarboxylate <=> (2S,3R)-3-Hydroxybutane-1,2,3-tricarboxylate. (2S,3R)-3-Hydroxybutane-1,2,3-tricarboxylate <=> (Z)-But-2-ene-1,2,3-tricarboxylate + H2O (R04425, EC 4.2.1.99). Catalysed by aconitate hydratase A / 2-methylisocitrate dehydratase: acnA (G4P54_10255).
(5) (2S,3R)-3-Hydroxybutane-1,2,3-tricarboxylate <=> Succinate. (2S,3R)-3-Hydroxybutane-1,2,3-tricarboxylate <=> Pyruvate + Succinate (R00409, EC 4.1.3.30). Catalysed by methylisocitrate lyase: prpB (G4P54_12625).
(6) Succinate <=> Fumarate. Quinone + Succinate <=> Hydroquinone + Fumarate (R02164, EC 1.3.5.1). Catalysed by succinate dehydrogenase flavoprotein subunit: sdhA (G4P54_14495); succinate dehydrogenase iron-sulfur subunit: sdhB (G4P54_14490); succinate dehydrogenase cytochrome b subunit: sdhC (G4P54_14500).
(7) Fumarate <=> (S)-Malate. (S)-Malate <=> Fumarate + H2O (R01082, EC 4.2.1.2). Catalysed by fumarate hydratase, class II: fumC (G4P54_16935).
(8) (S)-Malate <=> Oxaloacetate. (S)-Malate + NAD+ <=> Oxaloacetate + NADH + H+ (R00342, EC 1.1.1.37). Catalysed by malate dehydrogenase: mdh (G4P54_14835).

Reaction sequence 3
(1) D-Ribulose 5-phosphate + Formaldehyde <=> D-arabino-Hex-3-ulose 6-phosphate (R05338, EC 4.1.2.43). Catalysed by 3-hexulose-6-phosphate synthase: hxlA (G4P54_01945).
(2) D-arabino-Hex-3-ulose 6-phosphate <=> D-Fructose 6-phosphate (R05339, EC 5.3.1.27). Catalysed by 6-phospho-3-hexuloisomerase: hxlB (G4P54_01940).
(3) D-Fructose 6-phosphate <=> D-Fructose 1,6-bisphosphate. ATP + D-Fructose 6-phosphate <=> ADP + D-Fructose 1,6-bisphosphate (R00756, EC 2.7.1.11). Catalysed by 6-phosphofructokinase 1: pfkA (G4P54_14870).
(4) D-Fructose 1,6-bisphosphate <=> D-Glyceraldehyde 3-phosphate. D-Fructose 1,6-bisphosphate <=> Glycerone phosphate + D-Glyceraldehyde 3-phosphate (R01068, EC 4.1.2.13). Catalysed by fructose-bisphosphate aldolase, class II: G4P54_19140.

Reaction sequence 4
(1) Sulfate <=> Adenylyl sulfate. ATP + Sulfate <=> Diphosphate + Adenylyl sulfate (R00529, EC 2.7.7.4). Catalysed by sulfate adenylyltransferase: sat (G4P54_05775), sat (G4P54_08150).
(2) Adenylyl sulfate <=> 3'-Phosphoadenylyl sulfate. ATP + Adenylyl sulfate <=> ADP + 3'-Phosphoadenylyl sulfate (R00509, EC 2.7.1.25). Catalysed by adenylylsulfate kinase: cysC (G4P54_05770), cysC (G4P54_08155).
(3) 3'-Phosphoadenylyl sulfate <=> Sulfite. Thioredoxin + 3'-Phosphoadenylyl sulfate <=> Thioredoxin disulfide + Sulfite + Adenosine 3',5'-bisphosphate (R02021, EC 1.8.4.8). Catalysed by phosphoadenosine phosphosulfate reductase: G4P54_05780, G4P54_08140.
(4) Sulfite <=> Hydrogen sulfide. Hydrogen sulfide + 3 NADP+ + 3 H2O <=> Sulfite + 3 NADPH + 3 H+ (R00858, EC 1.8.1.2). Catalysed by sulfite reductase (NADPH) flavoprotein alpha-component: G4P54_17150; sulfite reductase (NADPH) hemoprotein beta-component: cysI (G4P54_17145).

Reaction sequence 5
(1) Nitrate <=> Nitrite. Nitrite + Acceptor + H2O <=> Nitrate + Reduced acceptor (R00798, EC 1.7.99.-). Catalysed by nitrate reductase / nitrite oxidoreductase, alpha subunit: G4P54_19215; nitrate reductase / nitrite oxidoreductase, beta subunit: narH (G4P54_19210); assimilatory nitrate reductase catalytic subunit: G4P54_01865; nitrate reductase gamma subunit: narI (G4P54_19200).
(2) Nitrite <=> Ammonia. Ammonia + 3 NAD+ + 2 H2O <=> Nitrite + 3 NADH + 3 H+ (R00787, EC 1.7.1.4). Catalysed by nitrite reductase [NAD(P)H] small subunit: nirD (G4P54_01855); nitrite reductase [NAD(P)H] large subunit: nasD (G4P54_01860), G4P54_01870. Alternatively: Ammonia + 3 NADP+ + 2 H2O <=> Nitrite + 3 NADPH + 3 H+ (R00789, EC 1.7.1.4). Catalysed by nitrite reductase [NAD(P)H] small subunit: nirD; nitrite reductase [NAD(P)H] large subunit: nasD, G4P54_01870.

Reaction sequence 6
(1) Acetyl-CoA <=> Acetyl phosphate. Acetyl-CoA + Orthophosphate <=> CoA + Acetyl phosphate (R00230, EC 2.3.1.8). Catalysed by phosphate acetyltransferase: pta (G4P54_19420).
(2) Acetyl phosphate <=> Acetate. ATP + Acetate <=> ADP + Acetyl phosphate (R00315, EC 2.7.2.1). Catalysed by acetate kinase: G4P54_15015.

Reaction sequence 7 (genes listed for only part of it)
(1) CO2 + D-Ribulose 1,5-bisphosphate <=> 3-Phospho-D-glycerate. Reaction R00024.
(2) 3-Phospho-D-glycerate <=> 3-Phospho-D-glyceroyl phosphate. ATP + 3-Phospho-D-glycerate <=> ADP + 3-Phospho-D-glyceroyl phosphate (R01512, EC 2.7.2.3). Catalysed by phosphoglycerate kinase: G4P54_17430.
(3) 3-Phospho-D-glyceroyl phosphate <=> D-Glyceraldehyde 3-phosphate. D-Glyceraldehyde 3-phosphate + Orthophosphate + NAD+ <=> 3-Phospho-D-glyceroyl phosphate + NADH + H+ (R01061, EC 1.2.1.12, 1.2.1.59). Catalysed by glyceraldehyde 3-phosphate dehydrogenase (phosphorylating): gap (G4P54_17440); glyceraldehyde-3-phosphate dehydrogenase (NAD(P)+) (phosphorylating): G4P54_14785. Alternatively: D-Glyceraldehyde 3-phosphate + Orthophosphate + NADP+ <=> 3-Phospho-D-glyceroyl phosphate + NADPH + H+ (R01063, EC 1.2.1.59). Catalysed by glyceraldehyde-3-phosphate dehydrogenase (NAD(P)+) (phosphorylating): G4P54_14785.
(4) D-Glyceraldehyde 3-phosphate <=> Glycerone phosphate (R01015, EC 5.3.1.1). Catalysed by triosephosphate isomerase (TIM): G4P54_17425.
(5) D-Glyceraldehyde 3-phosphate + Glycerone phosphate <=> D-Fructose 1,6-bisphosphate. Reaction R01068 (G4P54_19140), as in step 4 of reaction sequence 3.
(6) D-Fructose 1,6-bisphosphate <=> D-Fructose 6-phosphate. D-Fructose 1,6-bisphosphate + H2O <=> D-Fructose 6-phosphate + Orthophosphate (R00762, EC 3.1.3.11). Catalysed by fructose-1,6-bisphosphatase II: glpX (G4P54_19125); fructose-1,6-bisphosphatase III: G4P54_20550.
(7) D-Fructose 6-phosphate + D-Glyceraldehyde 3-phosphate <=> D-Erythrose 4-phosphate + D-Xylulose 5-phosphate. Reaction R01067 (tkt), as in step 8 of reaction sequence 1.
(8) D-Erythrose 4-phosphate + Glycerone phosphate <=> Sedoheptulose 1,7-bisphosphate. Sedoheptulose 1,7-bisphosphate <=> Glycerone phosphate + D-Erythrose 4-phosphate (R01829, EC 4.1.2.13). Catalysed by fructose-bisphosphate aldolase, class II: G4P54_19140.
(9) From the product of step 7: D-Erythrose 4-phosphate + D-Fructose 6-phosphate <=> Sedoheptulose 7-phosphate + D-Glyceraldehyde 3-phosphate. Reaction R08575 (fsa), as in step 7 of reaction sequence 1.
(10) From the product of step 8: Sedoheptulose 1,7-bisphosphate <=> Sedoheptulose 7-phosphate. Reaction R01845.
(11) Sedoheptulose 7-phosphate + D-Glyceraldehyde 3-phosphate <=> D-Ribose 5-phosphate + D-Xylulose 5-phosphate. Reaction R01641 (tkt), as in step 6 of reaction sequence 1.
(12) D-Ribose 5-phosphate <=> D-Ribulose 5-phosphate. Reaction R01056 (rpiB), as in step 5 of reaction sequence 1.
(13) From the product of step 11: D-Xylulose 5-phosphate <=> D-Ribulose 5-phosphate. Reaction R01529 (G4P54_08250), as in step 4 of reaction sequence 1.
(14) D-Ribulose 5-phosphate <=> D-Ribulose 1,5-bisphosphate. Reaction R01523.

Reaction sequence 8 (genes listed for only part of it)
(1) Acetyl-CoA <=> Pyruvate. Reaction R01196 or R10866.
(2) Pyruvate <=> Phosphoenolpyruvate. Reaction R00199 or R00206.
(3) Phosphoenolpyruvate <=> Oxaloacetate. Reaction R00345.
  Alternative to steps 2-3: Pyruvate <=> Oxaloacetate. ATP + Pyruvate + HCO3- <=> ADP + Orthophosphate + Oxaloacetate (R00344, EC 6.4.1.1). Catalysed by pyruvate carboxylase: pyc (G4P54_07785).
(4) Oxaloacetate <=> (S)-Malate. Reaction R00342 (mdh), as in step 8 of reaction sequence 2.
(5) (S)-Malate <=> Fumarate. Reaction R01082 (fumC), as in step 7 of reaction sequence 2.
(6) Fumarate <=> Succinate. Reaction R02164 (sdhA, sdhB, sdhC), as in step 6 of reaction sequence 2.
(7) Succinate <=> Succinyl-CoA. ATP + Succinate + CoA <=> ADP + Orthophosphate + Succinyl-CoA (R00405, EC 6.2.1.5). Catalysed by succinyl-CoA synthetase alpha subunit: sucD (G4P54_08405); succinyl-CoA synthetase beta subunit: sucC (G4P54_08400).
(8) Succinyl-CoA <=> 2-Oxoglutarate. Reaction R01197.
(9) 2-Oxoglutarate <=> Isocitrate. Isocitrate + NADP+ <=> 2-Oxoglutarate + CO2 + NADPH + H+ (R00267, EC 1.1.1.42). Catalysed by isocitrate dehydrogenase: icd (G4P54_14840).
(10) Isocitrate <=> cis-Aconitate. Isocitrate <=> cis-Aconitate + H2O (R01900, EC 4.2.1.3). Catalysed by aconitate hydratase: acnA.
(11) cis-Aconitate <=> Citrate. Citrate <=> cis-Aconitate + H2O (R01325, EC 4.2.1.3). Catalysed by aconitate hydratase: acnA.
(12) Citrate <=> (3S)-Citryl-CoA. Reaction R01322.
(13) (3S)-Citryl-CoA <=> Oxaloacetate + Acetyl-CoA. Reaction R00354.

Reaction sequence 9 (genes listed for only part of it)
(1) Phosphoenolpyruvate <=> (2R)-O-Phospho-3-sulfolactate. (2R)-O-Phospho-3-sulfolactate <=> Sulfite + Phosphoenolpyruvate (R07476, EC 4.4.1.19). Catalysed by phosphosulfolactate synthase: G4P54_05790.
(2) (2R)-O-Phospho-3-sulfolactate <=> (2R)-3-Sulfolactate. (2R)-O-Phospho-3-sulfolactate + H2O <=> (2R)-3-Sulfolactate + Orthophosphate (R05789, EC 3.1.3.71). Catalysed by 2-phosphosulfolactate phosphatase: G4P54_05785.
(3) (2R)-3-Sulfolactate <=> 3-Sulfopyruvate. (2R)-3-Sulfolactate + NAD+ <=> 3-Sulfopyruvate + NADH + H+ (R07136, EC 1.1.1.37). Catalysed by malate dehydrogenase: mdh.
(4) 3-Sulfopyruvate <=> Sulfoacetaldehyde. Reaction R05774.
(5) Sulfoacetaldehyde <=> Coenzyme M. Reaction R09153.

Further reactions
  Acetyl-CoA <=> Malonyl-CoA. ATP + Acetyl-CoA + HCO3- <=> ADP + Orthophosphate + Malonyl-CoA (R00742, EC 6.4.1.2). Catalysed by acetyl-CoA carboxylase, biotin carboxylase subunit: G4P54_10435, accC (G4P54_12745); acetyl-CoA carboxylase carboxyl transferase subunit alpha: accA (G4P54_14875); acetyl-CoA carboxylase carboxyl transferase subunit beta: accD (G4P54_14880); acetyl-CoA carboxylase biotin carboxyl carrier protein: G4P54_10430, accB (G4P54_12750).
  Propanoyl-CoA <=> (S)-Methylmalonyl-CoA. ATP + Propanoyl-CoA + HCO3- <=> ADP + Orthophosphate + (S)-Methylmalonyl-CoA (R01859, EC 6.4.1.3). Catalysed by propionyl-CoA carboxylase beta subunit: G4P54_12520.
  (S)-Methylmalonyl-CoA <=> (R)-Methylmalonyl-CoA. (R)-Methylmalonyl-CoA <=> (S)-Methylmalonyl-CoA (R02765, EC 5.1.99.1). Catalysed by methylmalonyl-CoA/ethylmalonyl-CoA epimerase: mce (G4P54_12525).
  Crotonoyl-CoA <=> (S)-3-Hydroxybutanoyl-CoA. (S)-3-Hydroxybutanoyl-CoA <=> Crotonoyl-CoA + H2O (R03026, EC 4.2.1.17). Catalysed by enoyl-CoA hydratase: G4P54_14540.
  (S)-3-Hydroxybutanoyl-CoA <=> Acetoacetyl-CoA. (S)-3-Hydroxybutanoyl-CoA + NAD+ <=> Acetoacetyl-CoA + NADH + H+ (R01975, EC 1.1.1.35). Catalysed by 3-hydroxyacyl-CoA dehydrogenase: G4P54_16825.
  Acetoacetyl-CoA <=> Acetyl-CoA. 2 Acetyl-CoA <=> CoA + Acetoacetyl-CoA (R00238, EC 2.3.1.16, 2.3.1.9). Catalysed by acetyl-CoA C-acetyltransferase: G4P54_05490, G4P54_12650; acetyl-CoA acyltransferase: G4P54_16820.
  Catechol <=> 2-Hydroxymuconate semialdehyde. Catechol + Oxygen <=> 2-Hydroxymuconate semialdehyde (R00816, EC 1.13.11.2). Catalysed by catechol 2,3-dioxygenase: G4P54_04335.
  2-Hydroxymuconate <=> gamma-Oxalocrotonate (R03966, EC 5.3.2.6). Catalysed by 4-oxalocrotonate tautomerase: G4P54_19360.
  4-Methylcatechol <=> 2-Hydroxy-5-methyl-cis,cis-muconic semialdehyde. 4-Methylcatechol + Oxygen <=> 2-Hydroxy-5-methyl-cis,cis-muconic semialdehyde (R05295, EC 1.13.11.2). Catalysed by catechol 2,3-dioxygenase: G4P54_04335.
  2-Hydroxy-5-methyl-cis,cis-muconate <=> 2-Oxo-5-methyl-cis-muconate (R05389, EC 5.3.2.6). Catalysed by 4-oxalocrotonate tautomerase: G4P54_19360.
  (2S)-Ethylmalonyl-CoA <=> (2R)-Ethylmalonyl-CoA (R09979, EC 5.1.99.1). Catalysed by methylmalonyl-CoA/ethylmalonyl-CoA epimerase: mce.
  Oxaloacetate + Acetyl-CoA <=> Citrate. Citrate + CoA <=> Acetyl-CoA + H2O + Oxaloacetate (R00351, EC 2.3.3.1, 2.3.3.5). Catalysed by citrate synthase: G4P54_05025, mmgD (G4P54_12635), citZ.
  Isocitrate <=> Oxalosuccinate. Isocitrate + NADP+ <=> Oxalosuccinate + NADPH + H+ (R01899, EC 1.1.1.42). Catalysed by isocitrate dehydrogenase: icd.
  Oxalosuccinate <=> 2-Oxoglutarate. Oxalosuccinate <=> 2-Oxoglutarate + CO2 (R00268, EC 1.1.1.42). Catalysed by isocitrate dehydrogenase: icd.
  2-Oxoglutarate <=> L-Glutamate. L-Glutamate + NADP+ + H2O <=> 2-Oxoglutarate + Ammonia + NADPH + H+ (R00248, EC 1.4.1.13). Catalysed by glutamate synthase (NADPH) large chain: gltB (G4P54_10575); glutamate synthase (NADPH) small chain: gltD (G4P54_10570).
  5-Aminopentanoate <=> 5-Oxopentanoate. 5-Aminopentanoate + 2-Oxoglutarate <=> 5-Oxopentanoate + L-Glutamate (R02274, EC 2.6.1.48). Catalysed by 4-aminobutyrate aminotransferase / (S)-3-amino-2-methylpropionate transaminase / 5-aminovalerate transaminase: gabT (G4P54_02140).
  5-Oxopentanoate <=> Glutarate. 5-Oxopentanoate + NAD+ + H2O <=> Glutarate + NADH + H+ (R02401, EC 1.2.1.20). Catalysed by succinate-semialdehyde dehydrogenase / glutarate-semialdehyde dehydrogenase: G4P54_02145.
  L-Lysine <=> D-Lysine (R00460, EC 5.1.1.10). Catalysed by amino-acid racemase: G4P54_16545, G4P54_17685.
  Glycine <=> L-Serine. 5,10-Methylenetetrahydrofolate + Glycine + H2O <=> Tetrahydrofolate + L-Serine (R00945, EC 2.1.2.1). Catalysed by glycine hydroxymethyltransferase: glyA (G4P54_19025).
  Hydroxypyruvate <=> D-Glycerate. D-Glycerate + NAD+ <=> Hydroxypyruvate + NADH + H+ (R01388, EC 1.1.1.81). Catalysed by glyoxylate/hydroxypyruvate/2-ketogluconate reductase: G4P54_17815.
  D-Glycerate <=> 2-Phospho-D-glycerate. D-Glycerate + ATP <=> 2-Phospho-D-glycerate + ADP (R08572, EC 2.7.1.165). Catalysed by glycerate 2-kinase: G4P54_20510.
  2-Phospho-D-glycerate <=> Phosphoenolpyruvate. 2-Phospho-D-glycerate <=> Phosphoenolpyruvate + H2O (R00658, EC 4.2.1.11). Catalysed by enolase 1/2/3: eno (G4P54_17415).
  (3S)-3-Hydroxyadipyl-CoA <=> 3-Oxoadipyl-CoA. (3S)-3-Hydroxyadipyl-CoA + NAD+ <=> 3-Oxoadipyl-CoA + NADH + H+ (R06941, EC 1.1.1.157). Catalysed by 3-hydroxybutyryl-CoA dehydrogenase: G4P54_12645.
  3-Oxoadipyl-CoA <=> Succinyl-CoA. Succinyl-CoA + Acetyl-CoA <=> CoA + 3-Oxoadipyl-CoA (R00829, EC 2.3.1.16). Catalysed by acetyl-CoA acyltransferase: G4P54_16820.
  Acetate <=> Acetyl-CoA. ATP + Acetate + CoA <=> AMP + Diphosphate + Acetyl-CoA (R00235, EC 6.2.1.1). Catalysed by acetyl-CoA synthetase: G4P54_15060, acsA (G4P54_15125).
  10-Formyltetrahydrofolate <=> 5,10-Methenyltetrahydrofolate. 5,10-Methenyltetrahydrofolate + H2O <=> 10-Formyltetrahydrofolate + H+ (R01655, EC 3.5.4.9). Catalysed by methylenetetrahydrofolate dehydrogenase (NADP+) / methenyltetrahydrofolate cyclohydrolase: folD (G4P54_12730).
  5,10-Methenyltetrahydrofolate <=> 5,10-Methylenetetrahydrofolate. 5,10-Methylenetetrahydrofolate + NADP+ <=> 5,10-Methenyltetrahydrofolate + NADPH (R01220, EC 1.5.1.5). Catalysed by methylenetetrahydrofolate dehydrogenase (NADP+) / methenyltetrahydrofolate cyclohydrolase: folD.
  5,10-Methylenetetrahydrofolate <=> 5-Methyltetrahydrofolate. 5-Methyltetrahydrofolate + NAD+ <=> 5,10-Methylenetetrahydrofolate + NADH + H+ (R07168, EC 1.5.1.54). Catalysed by methionine synthase / methylenetetrahydrofolate reductase (NADH): G4P54_05820.
  L-Aspartate <=> 4-Phospho-L-aspartate. ATP + L-Aspartate <=> ADP + 4-Phospho-L-aspartate (R00480, EC 2.7.2.4). Catalysed by aspartate kinase: G4P54_02085, dapG (G4P54_08740), G4P54_14510.
  4-Phospho-L-aspartate <=> L-Aspartate 4-semialdehyde. L-Aspartate 4-semialdehyde + Orthophosphate + NADP+ <=> 4-Phospho-L-aspartate + NADPH + H+ (R02291, EC 1.2.1.11). Catalysed by aspartate-semialdehyde dehydrogenase: asd (G4P54_08735).
  L-Ribulose 5-phosphate <=> D-Xylulose 5-phosphate (R05850, EC 5.1.3.4). Catalysed by L-ribulose-5-phosphate 4-epimerase: araD (G4P54_14670).
  3-Oxopropanoate <=> Acetyl-CoA. 3-Oxopropanoate + CoA + NAD+ <=> Acetyl-CoA + CO2 + NADH + H+ (R00705, EC 1.2.1.18, 1.2.1.27). Catalysed by malonate-semialdehyde dehydrogenase (acetylating) / methylmalonate-semialdehyde dehydrogenase: G4P54_20375.
  3-Oxopropanoate <=> Acetyl-CoA. 3-Oxopropanoate + CoA + NADP+ <=> Acetyl-CoA + CO2 + NADPH + H+ (R00706, EC 1.2.1.18). Catalysed by malonate-semialdehyde dehydrogenase (acetylating) / methylmalonate-semialdehyde dehydrogenase: G4P54_20375.
  Oxaloacetate <=> Phosphoenolpyruvate. ATP + Oxaloacetate <=> ADP + Phosphoenolpyruvate + CO2 (R00341, EC 4.1.1.49). Catalysed by phosphoenolpyruvate carboxykinase (ATP): pckA (G4P54_15495).
  Nitrate <=> Nitrite. Nitrate + Hydroquinone <=> Nitrite + Quinone + H2O (R09497, EC 1.7.5.1). Catalysed by nitrate reductase / nitrite oxidoreductase, alpha subunit: G4P54_19215; nitrate reductase / nitrite oxidoreductase, beta subunit: narH; nitrate reductase gamma subunit: narI.
  Acetaldehyde <=> Acetate. Acetaldehyde + NAD+ + H2O <=> Acetate + NADH + H+ (R00710, EC 1.2.1.3). Catalysed by aldehyde dehydrogenase (NAD+): dhaS (G4P54_11100), G4P54_19530, G4P54_19975, G4P54_20435.
  Glycolate <=> Glyoxylate. Glycolate + NADP+ <=> Glyoxylate + NADPH + H+ (R00465, EC 1.1.1.79). Catalysed by glyoxylate/hydroxypyruvate/2-ketogluconate reductase: G4P54_17815.
  Glycolate <=> Glyoxylate. Glycolate + Oxygen <=> Glyoxylate + Hydrogen peroxide (R00475, EC 1.1.3.15). Catalysed by glycolate dehydrogenase FAD-linked subunit: glcD (G4P54_14615); glycolate dehydrogenase iron-sulfur subunit: G4P54_14620.
  Glycolate <=> Glyoxylate. Glycolate + Acceptor <=> Glyoxylate + Reduced acceptor (R00476, EC 1.1.99.14). Catalysed by glycolate dehydrogenase FAD-linked subunit: glcD; glycolate dehydrogenase iron-sulfur subunit: G4P54_14620.
  Pyruvate <=> Phosphoenolpyruvate. ATP + Pyruvate <=> ADP + Phosphoenolpyruvate (R00200, EC 2.7.1.40). Catalysed by pyruvate kinase: pyk (G4P54_14865).
  Pyruvate <=> Acetyl-CoA. Pyruvate + CoA + NAD+ <=> Acetyl-CoA + CO2 + NADH + H+ (R00209, EC 1.2.1.104). Catalysed by pyruvate dehydrogenase E1 component subunit alpha: pdhA (G4P54_07630); pyruvate dehydrogenase E1 component subunit beta: pdhB (G4P54_07635); dihydrolipoyl dehydrogenase: lpdA (G4P54_04240), lpdA (G4P54_07645), lpdA (G4P54_12595); pyruvate dehydrogenase E2 component (dihydrolipoyllysine-residue acetyltransferase): G4P54_04235, pdhC (G4P54_07640).
  Succinate semialdehyde <=> Succinate. Succinate semialdehyde + NAD+ + H2O <=> Succinate + NADH + H+ (R00713, EC 1.2.1.16). Catalysed by succinate-semialdehyde dehydrogenase / glutarate-semialdehyde dehydrogenase: G4P54_02145.
  Succinate semialdehyde <=> Succinate. Succinate semialdehyde + NADP+ + H2O <=> Succinate + NADPH + H+ (R00714, EC 1.2.1.16, 1.2.1.79). Catalysed by succinate-semialdehyde dehydrogenase / glutarate-semialdehyde dehydrogenase: G4P54_02145.
  (S)-3-Hydroxybutanoyl-CoA <=> Acetoacetyl-CoA. (S)-3-Hydroxybutanoyl-CoA + NADP+ <=> Acetoacetyl-CoA + NADPH + H+ (R01976, EC 1.1.1.157). Catalysed by 3-hydroxybutyryl-CoA dehydrogenase: G4P54_12645.

The pathway described above: Microbial metabolism in diverse environments - Bacillus tequilensis
KEGG pathway bteq01120
Class: Pathway map
